76859.52 (emmamglass/PATHGENN): Biotin metabolism
Organism: Fusobacterium animalis
7 reactions and 7 genes.
The model file names no subsystems; reactions are grouped by the subsystem or pathway that their identifiers have in BiGG, VMH, KEGG or MetaCyc, so a group may be only a fragment of its pathway.
Gene identifiers with a prefix, such as fus:HMPREF0409_00598, appear to be sequence matches in KEGG and can belong to other species.

1. 6-Carboxyhexanoyl-Coa:L-Alanine C-Carboxyhexanoyltransferase (Decarboxylating), EC 2.3.1.47
   Pimeloyl-CoA + L-Alanine + H+ ⇌ 8-Amino-7-oxononanoate + CoA + CO2  (cytosol)
   Genes: fus:HMPREF0409_00598

2. 7,8-diaminonanoate transaminase, EC 2.6.1.62
   S-Adenosyl-L-methionine + 8-Amino-7-oxononanoate ⇌ 7-8-Diaminononanoate + S-Adenosyl-4-methylthio-2-oxobutanoate  (cytosol)
   Genes: fne:FSDG_00463

3. 7,8-Diaminononanoate:carbon-dioxide cyclo-ligase, EC 6.3.3.3
   ATP + CO2 + 7-8-Diaminononanoate → Dethiobiotin + ADP + Phosphate + 3 H+  (cytosol)
   Genes: fne:FSDG_00464

4. S-Adenosyl-L-Methionine:Malonyl-Coa O-Methyltransferase, EC 2.1.1.197
   S-Adenosyl-L-methionine + Malonyl-CoA ⇌ Malonyl-CoA methyl ester + S-Adenosyl-homocysteine  (cytosol)
   Genes: ipo:Ilyop_0229 or fus:HMPREF0409_00600

5. Biotin:CoA ligase (AMP-forming), EC 6.2.1.11, 6.3.4.10, 6.3.4.11
   BIOT + ATP → Biotinyl-5-AMP + PPi  (cytosol)
   Genes: fnt:HMPREF0405_01753

6. Biotinyl-5'-AMP:apo-[carboxylase] ligase (AMP-forming), EC 6.3.4.10, 6.3.4.11, 6.3.4.15
   Apo-[carboxylase] + Biotinyl-5-AMP ⇌ AMP + 2 H+ + Holo-[carboxylase]  (cytosol)
   Genes: fnt:HMPREF0405_01753

7. Pimelyl-[Acyl-Carrier Protein] Methyl Ester Hydrolase, EC 3.1.1.85
   O-[S-(6-methoxycarbonylhexanoyl)pantetheine-4'-phosphoryl]-L-serine(1-) residue + H2O ⇌ 7-Hydroxy-7-oxoheptanoyl-[acyl-carrier protein] + Methanol  (cytosol)
   Genes: fne:FSDG_00571

Genes: fne:FSDG_00463, fus:HMPREF0409_00598, ipo:Ilyop_0229, fus:HMPREF0409_00600, fne:FSDG_00464, fnt:HMPREF0405_01753, fne:FSDG_00571